One subsystem of Gut microbiome atlas model msp_0112, a genome-scale metabolic model of Blautia hydrogenotrophica (metagenomic species pangenome msp_0112): 11 reactions.
The model file names no subsystems; reactions are grouped by the subsystem or pathway that their identifiers have in BiGG, VMH, KEGG or MetaCyc, so a group may be only a fragment of its pathway.

1. Malonyl-CoA:pyruvate carboxyltransferase, EC 2.1.3.1
   Pyruvate + Malonyl-CoA ⇌ Acetyl-CoA + Oxaloacetate  (cytosol)

2. Acetoacetyl-CoA:acetate CoA-transferase, EC 2.8.3.8
   Acetate + Acetoacetyl-CoA ⇌ Acetyl-CoA + Acetoacetate  (cytosol)

3. Glycerone-phosphate phospho-lyase, EC 4.2.3.3
   Glycerone-phosphate → Phosphate + H+ + 2-Oxopropanal  (cytosol)

4. Propane-1,2-diol:NAD+ oxidoreductase, EC 1.1.1.77
   NADH + H+ + L-Lactaldehyde → NAD + 1,2-Propanediol  (cytosol)

5. Propane-1,3-diol:NAD+ 1-oxidoreductase, EC 1.1.1.202
   NADH + H+ + Propanal → NAD + Optal  (cytosol)

6. (2S,3R)-3-Hydroxybutane-1,2,3-tricarboxylate hydro-lyase, EC 4.2.1.99
   Methylisocitrate ⇌ H2O + cis-2-Methylaconitate  (cytosol)

7. Acetyl-CoA:formate C-acetyltransferase, EC 2.3.1.54
   CoA + 2-Oxobutyrate → Formate + Propionyl-CoA  (cytosol)

8. Propanoate:CoA ligase (ADP-forming), EC 6.2.1.13
   ATP + CoA + Propionate ⇌ ADP + Phosphate + Propionyl-CoA  (cytosol)

9. acetyl-CoA:phosphate acetyltransferase, EC 2.3.1.8
   Phosphate + H+ + Propionyl-CoA ⇌ CoA + Propionyl phosphate  (cytosol)

10. ATP:acetate phosphotransferase, EC 2.7.2.1, 2.7.2.15
   ADP + Propionyl phosphate → ATP + H+ + Propionate  (cytosol)

11. 2-oxobutanoate:ferredoxin 2-oxidoreductase (CoA-propanoylating), EC 1.2.7.1, 1.2.7.2
   CoA + 2-Oxobutyrate + 2 Oxidizedferredoxin ⇌ CO2 + 2 H+ + Propionyl-CoA + 2 Reducedferredoxin  (cytosol)

Subsystem: Propanoate metabolism